Starch and sucrose metabolism in an organism or community that the file does not name
Subsystem of ModelinRefCondition_oaa_c (bgoli/cbmpy-dev), a genome-scale metabolic model of an organism or community that the file does not name. It holds 3 reactions.
The model file names no subsystems; reactions are grouped by the subsystem or pathway that their identifiers have in BiGG, VMH, KEGG or MetaCyc, so a group may be only a fragment of its pathway.

1. glucosylglycerol-phosphate synthase (GGPS), EC 2.4.1.213
   Glycerol 3-phosphate + ADPglucose → ADP + H+ + 2-(beta-D-Glucosyl)-sn-glycerol 3-phosphate  (cytosol)

2. glucosylglycerol 3-phosphatase (GGPP), EC 3.1.3.69
   H2O + 2-(beta-D-Glucosyl)-sn-glycerol 3-phosphate → Phosphate + 2-(beta-D-Glucosyl)-sn-glycerol  (cytosol)

3. alpha-glucosidase (MALT), EC 3.2.1.20
   H2O + Maltose → 2 D-Glucose  (cytosol)